One subsystem of CH (cumbof/muODE), a genome-scale metabolic model of an organism or community that the file does not name: 6 reactions and 3 genes.

1. acetyl-CoA:L-serine O-acetyltransferase, EC 2.3.1.30
   Acetyl-CoA + L-Serine -> CoA + O-Acetyl-L-serine  (cytosol)
   Genes: CP036523_1_2070

2. O3-acetyl-L-serine:hydrogen-sulfide 2-amino-2-carboxyethyltransferase, EC 2.5.1.47
   O-Acetyl-L-serine + H2S -> Acetate + L-Cysteine  (cytosol)
   Genes: CP036523_1_2069

3. O3-Acetyl-L-serine acetate-lyase (adding hydrogen sulfide), EC 2.5.1.47
   O-Acetyl-L-serine + H2S2O3 <-> H+ + Acetate + S-sulfocysteine  (cytosol)
   Genes: CP036523_1_2069

4. cysteine synthase (Selenide), EC 2.5.1.47
   O-Acetyl-L-serine + Selenide <-> H+ + Acetate + L-Selenocysteine  (cytosol)
   Genes: CP036523_1_2069

5. O3-Acetyl-L-serine acetate-lyase (adding hydrogen sulfide), EC 2.5.1.47
   O-Acetyl-L-serine + Selenide -> H+ + Acetate + Selenocysteine  (cytosol)
   Genes: CP036523_1_2069

6. O3-acetyl-L-serine:thiosulfate 2-amino-2-carboxyethyltransferase (reducing, L-cysteine-forming), EC 2.5.1.49
   O-Acetyl-L-serine + H2S2O3 + trdrd -> H+ + Acetate + L-Cysteine + Sulfite + trdox  (cytosol)
   Genes: CP036523_1_134 or CP036523_1_2069

Genes: CP036523_1_2070, CP036523_1_2069, CP036523_1_134

Subsystem: L-cysteine biosynthesis I